Pathway: Base excision repair - Staphylococcus aureus subsp. aureus CN1 (CA-MRSA)
KEGG pathway saun03410
Organism: Staphylococcus aureus subsp. aureus CN1 (CA-MRSA) (Prokaryotes > Bacteria > Bacilli > Staphylococcus)
Derived from the reference map by orthology, which does not show that the pathway is active here.
Class: Genetic Information Processing > Replication and repair

[Genes]
- SAKOR_01394: Endonuclease III [K10773; EC 3.2.2.-, 4.2.99.18]
- SAKOR_00570: Uracil-DNA glycosylase [K03648; EC 3.2.2.27]
- SAKOR_01824: A/G-specific adenine DNA glycosylase [K03575; EC 3.2.2.31]
- SAKOR_02317: DNA-3-methyladenine glycosylase II [K03652; EC 3.2.2.21]
- SAKOR_01629: Formamidopyrimidine-DNA glycosylase [K10563; EC 3.2.2.23, 4.2.99.18]
- SAKOR_00932: DNA-3-methyladenine glycosylase II [K01247; EC 3.2.2.21]
- SAKOR_01605: DNA-3-methyladenine glycosylase [K01246; EC 3.2.2.20]
- SAKOR_01504: Endonuclease IV [K01151; EC 3.1.21.2]
- SAKOR_01630: DNA polymerase I [K02335; EC 2.7.7.7]
- SAKOR_01583: Single-stranded-DNA-specific exonuclease recJ [K07462; EC 3.1.-.-]
- SAKOR_01864: NAD-dependent DNA ligase [K01972; EC 6.5.1.2]
